Valine, leucine and isoleucine degradation in Latilactobacillus curvatus
Subsystem of Lactobacillus curvatus strain MRS6 (Tjmoutinho/Lactobacillus), a genome-scale metabolic model of Latilactobacillus curvatus. It holds 5 reactions and 1 gene.
The model file names no subsystems; reactions are grouped by the subsystem or pathway that their identifiers have in BiGG, VMH, KEGG or MetaCyc, so a group may be only a fragment of its pathway.

- Acetyl-CoA + Propionyl-CoA <-> CoA + 2-Methylacetoacetyl-CoA in the cytosol. acetyl-CoA:propanoyl-CoA 2-C-acetyltransferase (EC 2.3.1.16, 2.3.1.9), encoded by 28038__SBML_DOT1SBML_DOT__peg_._540.
- NADH + H+ + 2-Methylacetoacetyl-CoA -> NAD + 2-methyl-3-hydroxy-butyryl-CoA in the cytosol. (2S,3S)-3-hydroxy-2-methylbutanoyl-CoA:NAD+ oxidoreductase (EC 1.1.1.178, 1.1.1.35), no gene assigned.
- 2-methyl-3-hydroxy-butyryl-CoA -> H2O + Tiglyl-CoA in the cytosol. (2S,3S)-3-Hydroxy-2-methylbutanoyl-CoA hydro-liase (EC 4.2.1.17), no gene assigned.
- 2-Oxoglutarate + L-Leucine -> L-Glutamate + 4MOP in the cytosol. L-Leucine:2-oxoglutarate aminotransferase (EC 2.6.1.42, 2.6.1.6, 2.6.1.67), no gene assigned.
- H2O + NAD + L-Leucine -> NADH + NH3 + H+ + 4MOP in the cytosol. L-leucine:NAD+ oxidoreductase(deaminating) (EC 1.4.1.9), no gene assigned.